Transport in an organism or community that the file does not name (part 1 of 2)
Subsystem of Model Exported from COBRA Toolbox (felipeg210303/GEMcompare), a genome-scale metabolic model of an organism or community that the file does not name. It holds 292 reactions and 3 genes.

1. Urate permease (URATEt_1)
   H+ [extracellular space] + Urate [extracellular space] => H+ [cytoplasm] + Urate [cytoplasm]

2. D-arabinose transport via proton symport (DARBt2r)
   D-Arabinose [extracellular space] + H+ [extracellular space] <=> D-Arabinose [cytoplasm] + H+ [cytoplasm]

3. L-tartrate transport (TARTR_L_Et)
   L-tartrate [extracellular space] <=> L-tartrate [cytoplasm]

4. Oxaloacetate transport via proton symport 2 H (OAAt2_2)
   2 H+ [extracellular space] + Oxaloacetate [extracellular space] => 2 H+ [cytoplasm] + Oxaloacetate [cytoplasm]

5. Surfactin transport (SURFt)
   Surfactin [cytoplasm] => Surfactin [extracellular space]

6. L tryptophan reversible transport via proton symport (TRPt2r)
   H+ [extracellular space] + L-Tryptophan [extracellular space] => H+ [cytoplasm] + L-Tryptophan [cytoplasm]

7. L histidine reversible transport via proton symport (HISt2r)
   H+ [extracellular space] + L-Histidine [extracellular space] => H+ [cytoplasm] + L-Histidine [cytoplasm]

8. H2s transport (diffusion) (H2St1)
   Hydrogen sulfide [cytoplasm] <=> Hydrogen sulfide [extracellular space]
   Genes: SPONT

9. 2  hydroxymethyl phenol transport inout via proton symport (2HXMPt6)
   2 Hydroxymethyl phenol [extracellular space] + H+ [extracellular space] <=> 2 Hydroxymethyl phenol [cytoplasm] + H+ [cytoplasm]
   Genes: GAP

10. 2 Phosphoglycolate transport inout via proton symport (2PGLYCt6)
   2-Phosphoglycolate [extracellular space] + H+ [extracellular space] <=> 2-Phosphoglycolate [cytoplasm] + H+ [cytoplasm]
   Genes: GAP

11. D Glycerate 2 phosphate transport inout via proton symport (2PGt6)
   D-Glycerate 2-phosphate [extracellular space] + H+ [extracellular space] <=> D-Glycerate 2-phosphate [cytoplasm] + H+ [cytoplasm]
   Genes: GAP

12. 3  AMP transport inout via proton symport (3AMPt6)
   3 AMP [extracellular space] + H+ [extracellular space] <=> 3 AMP [cytoplasm] + H+ [cytoplasm]
   Genes: GAP

13. 3  CMP transport in via proton symport (3CMPt6)
   3 CMP [extracellular space] + H+ [extracellular space] <=> 3 CMP [cytoplasm] + H+ [cytoplasm]
   Genes: GAP

14. Guanosine 3  phsophate transport inout via proton symport (3GMPt6)
   Guanosine 3 phosphate [extracellular space] + H+ [extracellular space] <=> Guanosine 3 phosphate [cytoplasm] + H+ [cytoplasm]
   Genes: GAP

15. 3 Phospho D glycerate transport inout via proton symport (3PGt6)
   3-Phospho-D-glycerate [extracellular space] + H+ [extracellular space] <=> 3-Phospho-D-glycerate [cytoplasm] + H+ [cytoplasm]
   Genes: GAP

16. 3  UMP transport in via proton symport (3UMPt6)
   3 UMP [extracellular space] + H+ [extracellular space] <=> 3 UMP [cytoplasm] + H+ [cytoplasm]
   Genes: GAP

17. 5 Methylthio D ribose transport inout via proton symport (5MTRt2)
   5-Methylthio-D-ribose [extracellular space] + H+ [extracellular space] <=> 5-Methylthio-D-ribose [cytoplasm] + H+ [cytoplasm]
   Genes: GAP

18. 6 Phospho D gluconate transport inout via proton symport (6PGCt6)
   6-Phospho-D-gluconate [extracellular space] + H+ [extracellular space] <=> 6-Phospho-D-gluconate [cytoplasm] + H+ [cytoplasm]
   Genes: GAP

19. L arabinitol transport via passive diffusion (ABTt_1)
   L Arabinitol [extracellular space] <=> L Arabinitol [cytoplasm]
   Genes: GAP

20. Acetoacetate transport via proton symport (ACACt2)
   Acetoacetate [extracellular space] + H+ [extracellular space] <=> Acetoacetate [cytoplasm] + H+ [cytoplasm]
   Genes: GAP

21. N-acetylneuraminate proton symport (ACNAMt2)
   N-Acetylneuraminate [extracellular space] + H+ [extracellular space] => N-Acetylneuraminate [cytoplasm] + H+ [cytoplasm]
   Genes: GAP

22. Adenine transport in via proton symport (ADEt2)
   Adenine [extracellular space] + H+ [extracellular space] => Adenine [cytoplasm] + H+ [cytoplasm]
   Genes: GAP

23. Allantoin transport in via proton symport (ALLTNt2r)
   Allantoin [extracellular space] + H+ [extracellular space] => Allantoin [cytoplasm] + H+ [cytoplasm]

24. AMP transport inout via proton symport (AMPt6)
   AMP [extracellular space] + H+ [extracellular space] <=> AMP [cytoplasm] + H+ [cytoplasm]
   Genes: GAP

25. L arginine phosphate transport inout via proton symport (ARGPt6)
   L Arginine phosphate [extracellular space] + H+ [extracellular space] <=> L Arginine phosphate [cytoplasm] + H+ [cytoplasm]
   Genes: GAP

26. Chorismate transport inout via proton symport (CHORt2)
   Chorismate [extracellular space] + H+ [extracellular space] <=> Chorismate [cytoplasm] + H+ [cytoplasm]
   Genes: GAP

27. Citrulline reversible transport via proton symport (CITRt2r)
   L-Citrulline [extracellular space] + H+ [extracellular space] => L-Citrulline [cytoplasm] + H+ [cytoplasm]
   Genes: GAP

28. CMP transport inout via proton symport (CMPt6)
   CMP [extracellular space] + H+ [extracellular space] <=> CMP [cytoplasm] + H+ [cytoplasm]
   Genes: GAP

29. CO2 transporter via diffusion (CO2t)
   CO2 [extracellular space] <=> CO2 [cytoplasm]
   Genes: GAP

30. Cys Gly transport in via symport (CYSGLYt2ir)
   Cys Gly [extracellular space] + H+ [extracellular space] => Cys Gly [cytoplasm] + H+ [cytoplasm]

31. L cystine transport via ABC system (CYSTabc)
   ATP [cytoplasm] + L-Cystathionine [extracellular space] + H2O [cytoplasm] => ADP [cytoplasm] + L-Cystathionine [cytoplasm] + H+ [cytoplasm] + Phosphate [cytoplasm]

32. Dextrin transport in via proton symport (DEXTRINt2)
   Dextrin [extracellular space] + H+ [extracellular space] => Dextrin [cytoplasm] + H+ [cytoplasm]
   Genes: GAP

33. Dihydroxyacetone transport via facilitated diffusion (DHAt)
   Dihydroxyacetone [extracellular space] <=> Dihydroxyacetone [cytoplasm]

34. Djenkolate transporter via ABC system (DJENKabc)
   ATP [cytoplasm] + Djenkolate [extracellular space] + H2O [cytoplasm] => ADP [cytoplasm] + Djenkolate [cytoplasm] + H+ [cytoplasm] + Phosphate [cytoplasm]
   Genes: GAP

35. DTMP transport inout via proton symport (DTMPt6)
   DTMP [extracellular space] + H+ [extracellular space] <=> DTMP [cytoplasm] + H+ [cytoplasm]
   Genes: GAP

36. Ethanol transport out via proton antiport (ETOHt3)
   Ethanol [cytoplasm] + H+ [extracellular space] => Ethanol [extracellular space] + H+ [cytoplasm]
   Genes: GAP

37. Folate transport via proton simport (FOLt)
   Folate [extracellular space] + H+ [extracellular space] <=> Folate [cytoplasm] + H+ [cytoplasm]
   Genes: GAP

38. Glucose-6-phosphate transport via phosphate antiport (G6Pt6_2)
   D-Glucose 6-phosphate [extracellular space] + 2 Phosphate [cytoplasm] => D-Glucose 6-phosphate [cytoplasm] + 2 Phosphate [extracellular space]

39. D glucosamine 6 phosphate reversible uniport (GAM6Pt)
   D-Glucosamine 6-phosphate [extracellular space] <=> D-Glucosamine 6-phosphate [cytoplasm]
   Genes: GAP

40. D glutamate transport in via proton symport (GLU_Dt2)
   D-Glutamate [extracellular space] + H+ [extracellular space] => D-Glutamate [cytoplasm] + H+ [cytoplasm]
   Genes: GAP

41. Glycogen transport in (GLYCOGENt)
   Glycogen [extracellular space] => Glycogen [cytoplasm]
   Genes: GAP

42. GMP transport inout via proton symport (GMPt6)
   GMP [extracellular space] + H+ [extracellular space] <=> GMP [cytoplasm] + H+ [cytoplasm]
   Genes: GAP

43. H2O transport via diffusion (H2Ot)
   H2O [extracellular space] <=> H2O [cytoplasm]
   Genes: GAP

44. Hydroquinone transport inout via proton symport (HQNt6)
   H+ [extracellular space] + Hydroquinone [extracellular space] <=> H+ [cytoplasm] + Hydroquinone [cytoplasm]
   Genes: GAP

45. Lanthionine transport via ABC system (LANTHabc)
   ATP [cytoplasm] + H2O [cytoplasm] + Lanthionine [extracellular space] => ADP [cytoplasm] + H+ [cytoplasm] + Lanthionine [cytoplasm] + Phosphate [cytoplasm]
   Genes: GAP

46. Lipoic acid transport via ABC system (LIPTabc)
   ATP [cytoplasm] + H2O [cytoplasm] + Lipoate [extracellular space] => ADP [cytoplasm] + H+ [cytoplasm] + Lipoate [cytoplasm] + Phosphate [cytoplasm]
   Genes: GAP

47. Maltotriose transport via ABC system (MALTTRabc), EC 3.6.3
   ATP [cytoplasm] + H2O [cytoplasm] + Maltotriose [extracellular space] => ADP [cytoplasm] + H+ [cytoplasm] + Maltotriose [cytoplasm] + Phosphate [cytoplasm]

48. MAN1P transport inout via proton symport (MAN1Pt6)
   H+ [extracellular space] + D-Mannose 1-phosphate [extracellular space] <=> H+ [cytoplasm] + D-Mannose 1-phosphate [cytoplasm]
   Genes: GAP

49. MAN6P transport inout via proton symport (MAN6Pt6)
   H+ [extracellular space] + D-Mannose 6-phosphate [extracellular space] <=> H+ [cytoplasm] + D-Mannose 6-phosphate [cytoplasm]
   Genes: GAP

50. Melibiose transport in via symport (MELIBt2)
   H+ [extracellular space] + Melibiose [extracellular space] => H+ [cytoplasm] + Melibiose [cytoplasm]
   Genes: GAP

51. Nicotinic acid transport (NACt)
   Nicotinate [extracellular space] => Nicotinate [cytoplasm]
   Genes: GAP

52. O2 transport  diffusion (O2t)
   O2 [extracellular space] <=> O2 [cytoplasm]
   Genes: GAP

53. Palatinose transport in via proton symport (PALAt2)
   H+ [extracellular space] + Palatinose [extracellular space] => H+ [cytoplasm] + Palatinose [cytoplasm]

54. Phosphoenolpyruvate transport in via proton symport (PEPt6)
   H+ [extracellular space] + Phosphoenolpyruvate [extracellular space] <=> H+ [cytoplasm] + Phosphoenolpyruvate [cytoplasm]

55. D-fructose transport via PEP:Pyr PTS (FRUpts)
   D-Fructose [extracellular space] + Phosphoenolpyruvate [cytoplasm] => D-Fructose 1-phosphate [cytoplasm] + Pyruvate [cytoplasm]

56. Pyruvate transport in via proton symport (PYRt2)
   H+ [extracellular space] + Pyruvate [extracellular space] <=> H+ [cytoplasm] + Pyruvate [cytoplasm]
   Genes: GAP

57. Sucrose transport via PEP:Pyr PTS (SUCpts)
   Phosphoenolpyruvate [cytoplasm] + Sucrose [extracellular space] => Pyruvate [cytoplasm] + Sucrose 6-phosphate [cytoplasm]

58. Cellobiose transport via PEPPyr PTS (CELBpts)
   Cellobiose [extracellular space] + Phosphoenolpyruvate [cytoplasm] => 6-Phospho-beta-D-glucosyl-(1,4)-D-glucose [cytoplasm] + Pyruvate [cytoplasm]

59. D-glucose transport via PEP:Pyr PTS (GLCpts)
   D-Glucose [extracellular space] + Phosphoenolpyruvate [cytoplasm] => D-Glucose 6-phosphate [cytoplasm] + Pyruvate [cytoplasm]

60. D-glucosamine transport via PEP:Pyr PTS (GAMpts)
   D-Glucosamine [extracellular space] + Phosphoenolpyruvate [cytoplasm] => D-Glucosamine 6-phosphate [cytoplasm] + Pyruvate [cytoplasm]

61. Arbutin transport via PEPPyr PTS (ARBTpts)
   Arbutin [extracellular space] + Phosphoenolpyruvate [cytoplasm] => Arbutin 6-phosphate [cytoplasm] + Pyruvate [cytoplasm]

62. Salicin transport via PEP:Pyr PTS (SALCpts)
   Phosphoenolpyruvate [cytoplasm] + Salicin [extracellular space] => Pyruvate [cytoplasm] + Salicin 6-phosphate [cytoplasm]

63. Maltose transport via PEP:Pyr PTS (MALTpts)
   Maltose [extracellular space] + Phosphoenolpyruvate [cytoplasm] => Maltose 6-phosphate [cytoplasm] + Pyruvate [cytoplasm]

64. N-Acetyl-D-glucosamine transport via PEP:Pyr PTS (ACGApts)
   N-Acetyl-D-glucosamine [extracellular space] + Phosphoenolpyruvate [cytoplasm] => N-Acetyl-D-glucosamine 6-phosphate [cytoplasm] + Pyruvate [cytoplasm]

65. D-mannose transport via PEP:Pyr PTS (MANpts)
   D-Mannose [extracellular space] + Phosphoenolpyruvate [cytoplasm] => D-Mannose 6-phosphate [cytoplasm] + Pyruvate [cytoplasm]

66. Mannitol transport via PEP:Pyr PTS (MNLpts)
   D-Mannitol [extracellular space] + Phosphoenolpyruvate [cytoplasm] => D-Mannitol 1-phosphate [cytoplasm] + Pyruvate [cytoplasm]

67. Trehalose transport via PEP:Pyr PTS (TREpts), EC 2.7.1.69
   Phosphoenolpyruvate [cytoplasm] + Trehalose [extracellular space] => Pyruvate [cytoplasm] + Alpha,alpha-Trehalose 6-phosphate [cytoplasm]

68. L phenylalanine reversible transport via proton symport (PHEt2r)
   H+ [extracellular space] + L-Phenylalanine [extracellular space] <=> H+ [cytoplasm] + L-Phenylalanine [cytoplasm]

69. Propionate transport inout via proton symport (PPAt6)
   H+ [extracellular space] + Propionate (n-C3:0) [extracellular space] <=> H+ [cytoplasm] + Propionate (n-C3:0) [cytoplasm]
   Genes: GAP

70. Diphosphate transport in via ABC system (PPIabc)
   ATP [cytoplasm] + H2O [cytoplasm] + Diphosphate [extracellular space] => ADP [cytoplasm] + H+ [cytoplasm] + Phosphate [cytoplasm] + Diphosphate [cytoplasm]
   Genes: GAP

71. D O Phosphoserine transport inout via proton symport (PSER_Dt6)
   H+ [extracellular space] + D-O-Phosphoserine [extracellular space] <=> H+ [cytoplasm] + D-O-Phosphoserine [cytoplasm]
   Genes: GAP

72. O Phospho L serine transport in via proton symport (PSER_Lt6)
   H+ [extracellular space] + O-Phospho-L-serine [extracellular space] <=> H+ [cytoplasm] + O-Phospho-L-serine [cytoplasm]
   Genes: GAP

73. Pyridoxal 5-phosphate transport (r0871)
   Pyridoxal 5-phosphate [cytoplasm] => Pyridoxal 5-phosphate [extracellular space]
   Genes: GAP

74. Raffinose transport in via proton symport (RAFFINt2)
   H+ [extracellular space] + Raffinose [extracellular space] => H+ [cytoplasm] + Raffinose [cytoplasm]

75. Riboflavin transport in via proton symport (RIBFLVt2)
   H+ [extracellular space] + Riboflavin [extracellular space] <=> H+ [cytoplasm] + Riboflavin [cytoplasm]

76. L-rhamnose transport via proton symport (RMNt)
   H+ [extracellular space] + L-Rhamnose [extracellular space] => H+ [cytoplasm] + L-Rhamnose [cytoplasm]
   Genes: GAP

77. L sorbose reversible transport (SRB_Lt)
   L Sorbose [extracellular space] <=> L Sorbose [cytoplasm]
   Genes: GAP

78. Thioglycolate transport via ABC system (THIOGabc)
   ATP [cytoplasm] + H2O [cytoplasm] + Thioglycolate [extracellular space] => ADP [cytoplasm] + H+ [cytoplasm] + Phosphate [cytoplasm] + Thioglycolate [cytoplasm]
   Genes: GAP

79. Thymine transport inout via proton symport (THMt6)
   H+ [extracellular space] + Thymine [extracellular space] <=> H+ [cytoplasm] + Thymine [cytoplasm]

80. L threonine reversible transport via proton symport (THRt2r)
   H+ [extracellular space] + L-Threonine [extracellular space] => H+ [cytoplasm] + L-Threonine [cytoplasm]

81. TMP transport inout via proton symport (TMPt6)
   H+ [extracellular space] + Trimetaphosphate [extracellular space] <=> H+ [cytoplasm] + Trimetaphosphate [cytoplasm]

82. L tyrosine reversible transport via proton symport (TYRt2r)
   H+ [extracellular space] + L-Tyrosine [extracellular space] <=> H+ [cytoplasm] + L-Tyrosine [cytoplasm]

83. UMP transport in via proton symport (UMPt6)
   H+ [extracellular space] + UMP [extracellular space] <=> H+ [cytoplasm] + UMP [cytoplasm]
   Genes: GAP

84. Urea transport via facilitate diffusion (UREAt)
   Urea [extracellular space] <=> Urea [cytoplasm]
   Genes: GAP

85. Bacillaene transport out (BACILLAENEt)
   Bacillaene [cytoplasm] => Bacillaene [extracellular space]
   Genes: GAP

86. Fengycin transport out (FENGYCINt)
   Fengycin [cytoplasm] => Fengycin [extracellular space]
   Genes: GAP

87. Iturin A transport out (ITURINAt)
   Iturin A [cytoplasm] => Iturin A [extracellular space]
   Genes: GAP

88. Thiamine diphosphate transport (THMPPabc)
   ATP [cytoplasm] + H2O [cytoplasm] + Thiamine diphosphate [cytoplasm] => ADP [cytoplasm] + Phosphate [cytoplasm] + Thiamine diphosphate [extracellular space]

89. Unspecified monosaccharide ABC transport system, ATP-binding protein;Multiple sugar ABC transporter, ATP-binding protein(BSU3255... <Preview truncated at 128 characters> (rxn05167)
   ATP [cytoplasm] + H2O [cytoplasm] + D-Xylose [extracellular space] => ADP [cytoplasm] + H+ [cytoplasm] + Phosphate [cytoplasm] + D-Xylose [cytoplasm]

90. Arsenobetaine transport in via ABC system (ARSENBabc)
   ARSENOBETAINE [extracellular space] + ATP [cytoplasm] + H2O [cytoplasm] => ADP [cytoplasm] + ARSENOBETAINE [cytoplasm] + H+ [cytoplasm] + Phosphate [cytoplasm]

91. Choline transport via ABC system (CHLabc)
   ATP [cytoplasm] + Choline [extracellular space] + H2O [cytoplasm] => ADP [cytoplasm] + Choline [cytoplasm] + H+ [cytoplasm] + Phosphate [cytoplasm]

92. L-glutamine transport via ABC system (GLNabc), EC 3.6.3.21
   ATP [cytoplasm] + L-Glutamine [extracellular space] + H2O [cytoplasm] => ADP [cytoplasm] + L-Glutamine [cytoplasm] + H+ [cytoplasm] + Phosphate [cytoplasm]

93. Sodium/glutamine symporter glnT (rxn05216)
   L-Glutamine [extracellular space] + Sodium [extracellular space] <=> L-Glutamine [cytoplasm] + Sodium [cytoplasm]

94. Arsenic efflux pump protein;Arsenical-resistance protein ACR3(BSU25790);Arsenical pump membrane protein(BSU36030) (rxn05507)
   Arsenite [cytoplasm] <=> Arsenite [extracellular space]

95. L leucine reversible transport via proton symport (LEUt2r)
   H+ [extracellular space] + L-Leucine [extracellular space] <=> H+ [cytoplasm] + L-Leucine [cytoplasm]

96. L-leucine transport in via sodium sympor (LEUt4r)
   L-Leucine [extracellular space] + Sodium [extracellular space] <=> L-Leucine [cytoplasm] + Sodium [cytoplasm]

97. D-methionine transport via ABC system (METDabc)
   ATP [cytoplasm] + H2O [cytoplasm] + D-Methionine [extracellular space] => ADP [cytoplasm] + H+ [cytoplasm] + D-Methionine [cytoplasm] + Phosphate [cytoplasm]

98. histidine ABC transporter, ATP-binding protein hisP (TC 3.A.1.3.1);Probable amino-acid ABC transporter permease protein ytmM(BSU... <Preview truncated at 128 characters> (rxn05164), EC 3.6.3.21
   ATP [cytoplasm] + H2O [cytoplasm] + L-Histidine [extracellular space] => ADP [cytoplasm] + H+ [cytoplasm] + L-Histidine [cytoplasm] + Phosphate [cytoplasm]

99. amino acid ABC transporter, ATP-binding protein;amino acid ABC transporter, permease protein(BSU39490);Cysteine ABC transporter,... <Preview truncated at 128 characters> (rxn05304)
   ATP [cytoplasm] + L Cystine [extracellular space] + H2O [cytoplasm] => ADP [cytoplasm] + L Cystine [cytoplasm] + H+ [cytoplasm] + Phosphate [cytoplasm]

100. Alkanesulfonates ABC transporter ATP-binding protein;Alkanesulfonates-binding protein(BSU08840);Alkanesulfonates transport syste... <Preview truncated at 128 characters> (rxn05594)
   ATP [cytoplasm] + H2O [cytoplasm] + Isethionic acid [extracellular space] => ADP [cytoplasm] + H+ [cytoplasm] + Isethionic acid [cytoplasm] + Phosphate [cytoplasm]

101. Alkanesulfonates ABC transporter ATP-binding protein;Alkanesulfonates-binding protein(BSU08840);Alkanesulfonates transport syste... <Preview truncated at 128 characters> (rxn05656)
   ATP [cytoplasm] + H2O [cytoplasm] + Sulfoacetate [extracellular space] => ADP [cytoplasm] + H+ [cytoplasm] + Phosphate [cytoplasm] + Sulfoacetate [cytoplasm]

102. Maltose transport via ABC system (MALTabc), EC 3.6.3.19
   ATP [cytoplasm] + H2O [cytoplasm] + Maltose [extracellular space] => ADP [cytoplasm] + H+ [cytoplasm] + Maltose [cytoplasm] + Phosphate [cytoplasm]

103. L methionine R oxide transport via ABC system (METSRabc)
   ATP [cytoplasm] + H2O [cytoplasm] + L methionine R oxide [extracellular space] => ADP [cytoplasm] + H+ [cytoplasm] + L methionine R oxide [cytoplasm] + Phosphate [cytoplasm]

104. L methionine S oxide transport via ABC system (METSabc)
   ATP [cytoplasm] + H2O [cytoplasm] + L Methionine S oxide [extracellular space] => ADP [cytoplasm] + H+ [cytoplasm] + L Methionine S oxide [cytoplasm] + Phosphate [cytoplasm]

105. Glycine betaine transport via ABC system (GLYBabc)
   ATP [cytoplasm] + Glycine betaine [extracellular space] + H2O [cytoplasm] => ADP [cytoplasm] + Glycine betaine [cytoplasm] + H+ [cytoplasm] + Phosphate [cytoplasm]

106. Glycine betaine transport via proton symport, reversible (GLYBt2r)
   Glycine betaine [extracellular space] + H+ [extracellular space] <=> Glycine betaine [cytoplasm] + H+ [cytoplasm]

107. Proline betaine transport in via ABC system (PROLBabc), EC 3.6.3.32
   ATP [cytoplasm] + H2O [cytoplasm] + Proline betaine [extracellular space] => ADP [cytoplasm] + H+ [cytoplasm] + Phosphate [cytoplasm] + Proline betaine [cytoplasm]

108. Ferrichrome transport via ABC system (FERRICHabc)
   ATP [cytoplasm] + Ferrichrome [extracellular space] + H2O [cytoplasm] => ADP [cytoplasm] + Ferrichrome [cytoplasm] + H+ [cytoplasm] + Phosphate [cytoplasm]

109. Proline/sodium symporter PutP (TC 2.A.21.2.1)|Propionate/sodium symporter;Sodium/proline symporter(BSU06660) (rxn05221)
   Sodium [extracellular space] + L-Proline [extracellular space] <=> Sodium [cytoplasm] + L-Proline [cytoplasm]

110. Xanthine transport in via proton symport (XANt2)
   H+ [extracellular space] + Xanthine [extracellular space] <=> H+ [cytoplasm] + Xanthine [cytoplasm]

111. Cobalamin uptake in via ABC transport (CBL2abc)
   ATP [cytoplasm] + Cob II alamin [extracellular space] + H2O [cytoplasm] => ADP [cytoplasm] + Cob II alamin [cytoplasm] + H+ [cytoplasm] + Phosphate [cytoplasm]

112. Choline sulfate transport in via ABC system (CHOLSabc_1)
   ATP [cytoplasm] + Choline sulfate [extracellular space] + H2O [cytoplasm] => ADP [cytoplasm] + Choline sulfate [cytoplasm] + H+ [cytoplasm] + Phosphate [cytoplasm]

113. L-carnitine transport via ABC system (CRNabc)
   ATP [cytoplasm] + L-Carnitine [extracellular space] + H2O [cytoplasm] => ADP [cytoplasm] + L-Carnitine [cytoplasm] + H+ [cytoplasm] + Phosphate [cytoplasm]

114. Crotonobetaine transport in via ABC system (CTBTabc)
   ATP [cytoplasm] + Crotonobetaine [extracellular space] + H2O [cytoplasm] => ADP [cytoplasm] + Crotonobetaine [cytoplasm] + H+ [cytoplasm] + Phosphate [cytoplasm]

115. Ecotine transport in via ABC system (ECTOINEabc)
   ATP [cytoplasm] + Ectoine [extracellular space] + H2O [cytoplasm] => ADP [cytoplasm] + Ectoine [cytoplasm] + H+ [cytoplasm] + Phosphate [cytoplasm]

116. Gamma butyrobetaine transport in via ABC system (GBBTNabc)
   ATP [cytoplasm] + Gamma-butyrobetaine [extracellular space] + H2O [cytoplasm] => ADP [cytoplasm] + Gamma-butyrobetaine [cytoplasm] + H+ [cytoplasm] + Phosphate [cytoplasm]

117. L arganine reversible transport via proton symport (ARGt2r)
   L-Arginine [extracellular space] + H+ [extracellular space] => L-Arginine [cytoplasm] + H+ [cytoplasm]

118. Ornithine transport in via proton symport (ORNt2)
   H+ [extracellular space] + Ornithine [extracellular space] => H+ [cytoplasm] + Ornithine [cytoplasm]

119. Arginine/ornithine antiporter ArcD (rxn05628)
   H+ [extracellular space] + Ornithine [extracellular space] => H+ [cytoplasm] + Ornithine [cytoplasm]

120. Citrate transport in via Mn complex (CITt11)
   Citrate [extracellular space] + H+ [extracellular space] + Manganese [extracellular space] => Citrate [cytoplasm] + H+ [cytoplasm] + Manganese [cytoplasm]

121. Citrate reversible transport via symport (CITt2r)
   Citrate [extracellular space] + H+ [extracellular space] <=> Citrate [cytoplasm] + H+ [cytoplasm]

122. Citrate transport in via Ni complex (CITt12)
   Citrate [extracellular space] + H+ [extracellular space] + Nickel [extracellular space] => Citrate [cytoplasm] + H+ [cytoplasm] + Nickel [cytoplasm]

123. Citrate transport in via Co complex (CITt13)
   Citrate [extracellular space] + Co2+ [extracellular space] + H+ [extracellular space] => Citrate [cytoplasm] + Co2+ [cytoplasm] + H+ [cytoplasm]

124. Isocitrate transport inout via proton symport (ICITt2)
   H+ [extracellular space] + Isocitrate [extracellular space] <=> H+ [cytoplasm] + Isocitrate [cytoplasm]

125. Citrate-Mg transport in via proton symport (CIT_Mgt)
   Citrate-Mg [extracellular space] + H+ [extracellular space] => Citrate-Mg [cytoplasm] + H+ [cytoplasm]

126. Fumarate reversible transport via symport (FUMt2r)
   Fumarate [extracellular space] + H+ [extracellular space] <=> Fumarate [cytoplasm] + H+ [cytoplasm]

127. Succinate transport via proton symport (SUCCt2r)
   H+ [extracellular space] + Succinate [extracellular space] <=> H+ [cytoplasm] + Succinate [cytoplasm]

128. Glycerol transport via channel (GLYCt)
   Glycerol [cytoplasm] <=> Glycerol [extracellular space]

129. Guanine transport via diffusion (GUAt)
   Guanine [extracellular space] <=> Guanine [cytoplasm]

130. Hypoxanthine reversible transport via proton symport (HXANt2r)
   H+ [extracellular space] + Hypoxanthine [extracellular space] => H+ [cytoplasm] + Hypoxanthine [cytoplasm]

131. Acetoin transport via ABC system (ACTNabc)
   R Acetoin [extracellular space] + ATP [cytoplasm] + H2O [cytoplasm] => R Acetoin [cytoplasm] + ADP [cytoplasm] + H+ [cytoplasm] + Phosphate [cytoplasm]

132. Glutathione export via ABC system (cytoplasm to periplasm) (GTHRDabc2)
   ATP [cytoplasm] + Reduced glutathione [cytoplasm] + H2O [cytoplasm] => ADP [cytoplasm] + Reduced glutathione [extracellular space] + H+ [cytoplasm] + Phosphate [cytoplasm]

133. Cytidine transport in via proton symport (CYTDt2)
   Cytidine [extracellular space] + H+ [extracellular space] => Cytidine [cytoplasm] + H+ [cytoplasm]

134. Thymidine transport in via proton symport (THMDt2)
   H+ [extracellular space] + Thymidine [extracellular space] => H+ [cytoplasm] + Thymidine [cytoplasm]

135. Citrate transport via sodium symport (CITt4_1)
   Citrate [extracellular space] + Sodium [extracellular space] => Citrate [cytoplasm] + Sodium [cytoplasm]

136. Namalate symporter (MALt4)
   L-Malate [extracellular space] + Sodium [extracellular space] => L-Malate [cytoplasm] + Sodium [cytoplasm]

137. Sucrose transport (SUCt)
   Sucrose [extracellular space] => Sucrose [cytoplasm]

138. Na+/glutamate symport (GLUt4)
   L-Glutamate [extracellular space] + Sodium [extracellular space] => L-Glutamate [cytoplasm] + Sodium [cytoplasm]

139. Glycerol 3 phosphate transport in via proton symport (GLY3Pt2)
   Glycerol 3-phosphate [extracellular space] + H+ [extracellular space] => Glycerol 3-phosphate [cytoplasm] + H+ [cytoplasm]

140. Glycerol-3-phosphate : phosphate antiporter (GLYC3Pt6)
   Glycerol 3-phosphate [extracellular space] + Phosphate [cytoplasm] => Glycerol 3-phosphate [cytoplasm] + Phosphate [extracellular space]

141. Tripeptide transport (SERGLUGLNtr)
   ATP [cytoplasm] + H2O [cytoplasm] + Serine-glutamine-glycine tripeptide [extracellular space] => ADP [cytoplasm] + H+ [cytoplasm] + Phosphate [cytoplasm] + Serine-glutamine-glycine tripeptide [cytoplasm]

142. Dipeptide transport via ABC system ala-gln (ALAGLNtr)
   Ala-Gln [extracellular space] + ATP [cytoplasm] + H2O [cytoplasm] => ADP [cytoplasm] + Ala-Gln [cytoplasm] + H+ [cytoplasm] + Phosphate [cytoplasm]

143. Dipeptide transport via ABC system ala-gly (ALAGLYtr)
   L-alanylglycine [extracellular space] + ATP [cytoplasm] + H2O [cytoplasm] => ADP [cytoplasm] + L-alanylglycine [cytoplasm] + H+ [cytoplasm] + Phosphate [cytoplasm]

144. Dipeptide transport via ABC system ala-his (ALAHIStr)
   Ala-His [extracellular space] + ATP [cytoplasm] + H2O [cytoplasm] => ADP [cytoplasm] + Ala-His [cytoplasm] + H+ [cytoplasm] + Phosphate [cytoplasm]

145. Dipeptide transport via ABC system ala-leu (ALALEUt)
   Ala-Leu [extracellular space] + ATP [cytoplasm] + H2O [cytoplasm] => ADP [cytoplasm] + Ala-Leu [cytoplasm] + H+ [cytoplasm] + Phosphate [cytoplasm]

146. Dipeptide transport via ABC system ala-thr (ALATHRtr)
   Ala-L-Thr-L [extracellular space] + ATP [cytoplasm] + H2O [cytoplasm] => ADP [cytoplasm] + Ala-L-Thr-L [cytoplasm] + H+ [cytoplasm] + Phosphate [cytoplasm]